AGORA2 Bacillus cereus NC7401: genome-scale metabolic model of Bacillus cereus NC7401 (version 2.01)
AGORA2 reconstructs the metabolism of human-associated microbes: drafts from KBase/ModelSEED refined with the DEMETER pipeline (Heinken et al. 2023, PMID 36658342).

The model has 2033 reactions, 1880 metabolites and 1808 genes. Metabolites by compartment: cytosol 1682, extracellular space 198.

Subsystems (reactions, genes):
- Exchange/demand reaction: 217, 137
- Transport, extracellular: 205, 248
- Glycerophospholipid metabolism: 202, 86
- Fatty acid synthesis: 132, 35
- Cell wall biosynthesis: 79, 61
- Nucleotide interconversion: 77, 75
- Valine, leucine, and isoleucine metabolism: 45, 63
- Arginine and proline metabolism: 44, 80
- Xenobiotics metabolism: 43, 49
- Methionine and cysteine metabolism: 38, 75
- Flavonoid, isoflavonoid, and polyphenol metabolism: 38, 25
- Glycolysis/gluconeogenesis: 36, 63
- Reactions with no subsystem: 30, 71
- Folate metabolism: 29, 42
- Ubiquinone and other terpenoid-quinone biosynthesis: 25, 15
- Citric acid cycle: 25, 30
- Pyruvate metabolism: 24, 48
- Pentose phosphate pathway: 23, 37
- Fatty acid oxidation: 22, 28
- Glycine, serine, alanine, and threonine metabolism: 22, 39
- Pyrimidine catabolism: 21, 35
- Histidine metabolism: 21, 34
- Starch and sucrose metabolism: 21, 19
- Pyrimidine synthesis: 21, 23
- Biotin metabolism: 20, 17
- Peptide metabolism: 19, 10
- Miscellaneous: 19, 53
- Tryptophan metabolism: 19, 44
- Fructose and mannose metabolism: 18, 36
- NAD metabolism: 18, 32
- Terpenoid backbone biosynthesis: 18, 20
- Thiamine metabolism: 17, 26
- Lysine metabolism: 16, 34
- Glyoxylate and dicarboxylate metabolism: 16, 24
- Glutamate metabolism: 16, 28
- Alanine and aspartate metabolism: 16, 36
- Phenylalanine metabolism: 16, 34
- Propanoate metabolism: 15, 40
- Purine catabolism: 15, 33
- Butanoate metabolism: 13, 24
- Aminosugar metabolism: 13, 38
- Vitamin B2 metabolism: 13, 18
- CoA synthesis: 12, 15
- Pentose and glucuronate interconversions: 12, 27
- Vitamin B12 metabolism: 12, 10
- Sulfur metabolism: 12, 26
- Purine synthesis: 11, 13
- Vitamin B6 metabolism: 10, 12
- Urea cycle: 10, 20
- Heme synthesis: 10, 16
- Tyrosine metabolism: 9, 39
- Beta-alanine metabolism: 9, 23
- Drug metabolism: 8, 9
- Glutathione metabolism: 8, 17
- Galactose metabolism: 8, 27
- Nucleotide sugar metabolism: 7, 13
- Aminobenzoate degradation: 6, 15
- Plant polysaccharide degradation: 5, 3
- Ascorbate and aldarate metabolism: 5, 6
- Cholesterol metabolism: 5, 7
- Methane metabolism: 5, 4
- Inositol phosphate metabolism: 5, 4
- Naphthalene degradation: 5, 6
- Unassigned: 5, 9
- Caffeine metabolism: 4, 1
- Nucleotide salvage pathway: 4, 7
- Phenylpropanoid biosynthesis: 4, 2
- Steroid metabolism: 4, 6
- Tetrahydrobiopterin metabolism: 4, 7
- Squalene and cholesterol synthesis: 4, 8
- O-glycan degradation: 4, 1
- Vitamin A metabolism: 4, 11
- Selenoamino acid metabolism: 4, 19
- Isoquinoline alkaloid biosynthesis: 4, 5
- Benzoate degradation: 3, 6
- Zeatin biosynthesis: 3, 3
- Fluorobenzoate degradation: 3, 1
- Biosynthesis of 12-, 14- and 16-membered macrolides: 3, 2
- N-glycan degradation: 3, 4
- Sphingolipid metabolism: 3, 7
- Bile acid metabolism: 3, 28
- Geraniol degradation: 3, 8
- Lipopolysaccharide biosynthesis: 3, 4
- Nitrogen metabolism: 3, 3
- Bile acid synthesis: 3, 11
- Fatty acid biosynthesis: 3, 2
- ROS detoxification: 3, 23
- Polycyclic aromatic hydrocarbon degradation: 2, 2
- D-Arginine and D-ornithine metabolism: 2, 2
- Toluene degradation: 2, 3
- Carbon fixation pathways in prokaryotes: 2, 7
- Tropane, piperidine and pyridine alkaloid biosynthesis: 2, 2
- Atrazine degradation: 2, 4
- Oxidative phosphorylation: 2, 7
- tRNA Charging: 2, 3
- Biosynthesis of siderophore group nonribosomal peptides: 2, 15
- Taurine and hypotaurine metabolism: 2, 6
- Histone phosphorylation: 2, 6
- Limonene and pinene degradation: 2, 4
- Others: 2, 4
- Glycine, serine and threonine metabolism: 1, 1
- Phosphonate and phosphinate metabolism: 1, 1
- Indole alkaloid biosynthesis: 1, 2
- C5-branched dibasic acid metabolism: 1, 1
- Nicotine degradation: 1, 1
- Glycosphingolipid metabolism: 1, 3
- Arachidonic acid metabolism: 1, 1
- Primary amine metabolism: 1, 4
- Cyanoamino acid metabolism: 1, 4
- Aminophosphonate metabolism: 1, 2
- Lipoate metabolism: 1, 1
- Carbon fixation in photosynthetic organisms: 1, 1